One subsystem of Path2Models BMID000000141002, a genome-scale metabolic model of Mycoplasma hyorhinis (strain HUB-1): 47 reactions and 35 genes.
The model assigns no subsystems; reactions are grouped by the KEGG pathway of their KEGG reaction, so a group may be only a fragment of its pathway. Arrows are two-way because the pipeline did not curate directions.

1. ATP:pyruvate 2-O-phosphotransferase, EC 2.7.1.40
   pyruvate + ATP <-> H(+) + ADP + phosphoenolpyruvate  (intracellular)
   Genes: MHR_0506 or MetaCyc_GHIP_525_MONOMER

2. GTP:pyruvate 2-O-phosphotransferase, EC 2.7.1.40
   H(+) + pyruvate + GTP <-> H(+) + GDP(2-) + phosphoenolpyruvate  (intracellular)
   Genes: MHR_0506

3. 2'-Deoxyguanosine 5'-diphosphate:oxidized-thioredoxin 2'-oxidoreductase, EC 1.17.4.1
   thioredoxin + GDP(2-) <-> thioredoxin disulfide + H2O + dGDP  (intracellular)
   Genes: MHR_0662 or MHR_0664 or MetaCyc_GHIP_692_MONOMER or MetaCyc_GHIP_694_MONOMER

4. ATP:dGMP phosphotransferase, EC 2.7.4.12, 2.7.4.8
   dGDP + ADP <-> ATP + dGMP(2-)  (intracellular)
   Genes: MHR_0426

5. dGTP:pyruvate 2-O-phosphotransferase, EC 2.7.1.40
   pyruvate + dGTP(3-) <-> H(+) + dGDP + phosphoenolpyruvate  (intracellular)
   Genes: MHR_0506

6. ATP:dGDP phosphotransferase, EC 2.7.4.6
   H(+) + ATP + dGDP <-> dGTP(3-) + ADP  (intracellular)
   Genes: MHR_0506

7. Deoxyguanosine 5'-triphosphate:DNA deoxynucleotidyltransferase (DNA-directed), EC 2.7.7.7
   diphosphate(3-) + DNA <-> dGTP(3-) + DNA  (intracellular)
   Genes: MHR_0002 or MHR_0052 or MHR_0101 or MHR_0105 or MHR_0485 or MHR_0486 or MHR_0593

8. Deoxyadenosine 5'-triphosphate:DNA deoxynucleotidyltransferase (DNA-directed), EC 2.7.7.7
   diphosphate(3-) + DNA <-> dATP + DNA  (intracellular)
   Genes: MHR_0002 or MHR_0052 or MHR_0101 or MHR_0105 or MHR_0485 or MHR_0486 or MHR_0593

9. dATP:pyruvate 2-O-phosphotransferase, EC 2.7.1.40
   pyruvate + dATP <-> H(+) + dADP + phosphoenolpyruvate  (intracellular)
   Genes: MHR_0506

10. 2'-Deoxyadenosine 5'-diphosphate:oxidized-thioredoxin 2'-oxidoreductase, EC 1.17.4.1
   thioredoxin + ADP <-> thioredoxin disulfide + H2O + dADP  (intracellular)
   Genes: MHR_0662 or MHR_0664 or MetaCyc_GHIP_692_MONOMER

11. ATP:dAMP phosphotransferase, EC 2.7.4.11, 2.7.4.3
   dADP + ADP <-> ATP + dAMP  (intracellular)
   Genes: MHR_0382

12. ATP:dADP phosphotransferase, EC 2.7.4.6
   ATP + dADP <-> dATP + ADP  (intracellular)
   Genes: MHR_0506

13. ATP:GMP phosphotransferase, EC 2.7.4.8
   H(+) + GMP(3-) + ATP <-> GDP(2-) + ADP  (intracellular)
   Genes: MHR_0426 or MetaCyc_GHIP_434_MONOMER

14. ATP:GDP phosphotransferase, EC 2.7.4.6, 2.7.4.8
   H(+) + GTP + ADP <-> ATP + GDP(2-)  (intracellular)
   Genes: MHR_0506

15. IMP:L-aspartate ligase (GDP-forming), EC 6.3.4.4
   H(+) + IMP(2-) + L-aspartate(1-) + GTP <-> 2 H(+) + GDP(2-) + N(6)-(1,2-dicarboxylatoethyl)-AMP(4-) + phosphate  (intracellular)

16. N6-(1,2-dicarboxyethyl)AMP AMP-lyase (fumarate-forming), EC 4.3.2.2
   AMP + fumarate(2-) <-> N(6)-(1,2-dicarboxylatoethyl)-AMP(4-)  (intracellular)

17. GTP phosphohydrolase, EC 3.6.1.15, 3.6.1.3, 3.6.1.5, 3.6.5.-, 3.6.5.1, 3.6.5.2, 3.6.5.3, 3.6.5.4, 3.6.5.5, 3.6.5.6, 3.6.5.n1
   H(+) + H2O + GTP <-> H(+) + GDP(2-) + phosphate  (intracellular)
   Genes: MetaCyc_GHIP_70_MONOMER or MetaCyc_GHIP_312_MONOMER

18. ATP:D-ribose-5-phosphate diphosphotransferase, EC 2.7.6.1
   H(+) + AMP + 5-phosphoribosyl diphosphate <-> ATP + D-ribose 5-phosphate  (intracellular)
   Genes: MHR_0117 or MetaCyc_GHIP_119_MONOMER

19. D-Ribose 1,5-phosphomutase, EC 5.4.2.2, 5.4.2.7
   alpha-D-ribose 1-phosphate(2-) <-> D-ribose 5-phosphate  (intracellular)
   Genes: MHR_0309 or MetaCyc_GHIP_319_MONOMER

20. 5'-Inosinate phosphoribohydrolase, EC 3.2.2.12
   hypoxanthine + D-ribose 5-phosphate <-> IMP(2-) + H2O  (intracellular)
   Genes: MHR_0107

21. IMP:diphosphate phospho-D-ribosyltransferase, EC 2.4.2.8
   hypoxanthine + 5-phosphoribosyl diphosphate <-> diphosphate(3-) + IMP(2-)  (intracellular)
   Genes: MHR_0107 or MetaCyc_GHIP_109_MONOMER

22. Inosine 5'-monophosphate phosphohydrolase, EC 3.1.3.1, 3.1.3.31, 3.1.3.5
   inosine + phosphate <-> IMP(2-) + H2O  (intracellular)
   Genes: MetaCyc_GHIP_51_MONOMER or MetaCyc_GHIP_213_MONOMER

23. IMP:NAD+ oxidoreductase, EC 1.1.1.205
   H(+) + NADH(2-) + 5'-xanthylate(2-) <-> IMP(2-) + H2O + NAD(+)  (intracellular)

24. ATP:polynucleotide adenylyltransferase, EC 2.7.7.19, 2.7.7.48, 2.7.7.6
   ATP + A 3'-phosphopolynucleotide <-> diphosphate(3-) + A 3'-phosphopolynucleotide  (intracellular)
   Genes: MHR_0055 or MHR_0056 or MHR_0377

25. GTP:RNA guanylyltransferase (DNA-directed), EC 2.7.7.48, 2.7.7.6
   A 3'-phosphopolynucleotide + GTP <-> diphosphate(3-) + A 3'-phosphopolynucleotide  (intracellular)
   Genes: MHR_0055 or MHR_0056 or MHR_0377

26. AMP:diphosphate phospho-D-ribosyltransferase, EC 2.4.2.7, 2.4.2.8
   adenine + 5-phosphoribosyl diphosphate <-> diphosphate(3-) + AMP  (intracellular)
   Genes: MHR_0528 or MetaCyc_GHIP_548_MONOMER

27. XMP:pyrophosphate phosphoribosyltransferase, EC 2.4.2.22, 2.4.2.8
   9H-xanthine + 5-phosphoribosyl diphosphate <-> diphosphate(3-) + 5'-xanthylate(2-)  (intracellular)
   Genes: MHR_0107

28. GMP:diphosphate 5-phospho-alpha-D-ribosyltransferase, EC 2.4.2.22, 2.4.2.7, 2.4.2.8
   guanine + 5-phosphoribosyl diphosphate <-> diphosphate(3-) + GMP(3-)  (intracellular)
   Genes: MHR_0107 or MHR_0528 or MetaCyc_GHIP_109_MONOMER

29. Guanosine 5'-monophosphate phosphohydrolase, EC 3.1.3.1, 3.1.3.2, 3.1.3.25, 3.1.3.31, 3.1.3.5, 3.1.3.6, 3.6.1.11
   guanosine + phosphate <-> GMP(3-) + H2O  (intracellular)
   Genes: MetaCyc_GHIP_51_MONOMER or MetaCyc_GHIP_213_MONOMER

30. Xanthosine-5'-phosphate:L-glutamine amido-ligase (AMP-forming), EC 6.3.4.1, 6.3.5.2
   H2O + 5'-xanthylate(2-) + ATP + L-glutamine zwitterion <-> 2 H(+) + diphosphate(3-) + GMP(3-) + AMP + L-glutamate  (intracellular)

31. Xanthosine-5'-phosphate:ammonia ligase (AMP-forming), EC 6.3.4.1, 6.3.5.2
   2 H(+) + diphosphate(3-) + GMP(3-) + AMP <-> NH4(+) + 5'-xanthylate(2-) + ATP  (intracellular)

32. Deoxyadenosine aminohydrolase, EC 3.5.4.17, 3.5.4.4
   H(+) + H2O + 2'-deoxyadenosine <-> NH4(+) + 2'-deoxyinosine  (intracellular)

33. Deoxyinosine:orthophosphate ribosyltransferase, EC 2.4.2.1, 2.4.2.4
   hypoxanthine + 2-deoxy-alpha-D-ribose 1-phosphate(2-) <-> phosphate + 2'-deoxyinosine  (intracellular)
   Genes: MHR_0566

34. Adenosine aminohydrolase, EC 3.5.4.4
   H(+) + H2O + adenosine <-> NH4(+) + inosine  (intracellular)

35. inosine:phosphate alpha-D-ribosyltransferase, EC 2.4.2.1, 2.4.2.15, 2.4.2.44
   hypoxanthine + alpha-D-ribose 1-phosphate(2-) <-> inosine + phosphate  (intracellular)
   Genes: MHR_0566

36. Xanthosine 5'-phosphate phosphohydrolase, EC 3.1.3.5
   H2O + 5'-xanthylate(2-) <-> xanthosine + phosphate  (intracellular)
   Genes: MetaCyc_GHIP_51_MONOMER or MetaCyc_GHIP_213_MONOMER

37. Xanthosine:orthophosphate ribosyltransferase, EC 2.4.2.-, 2.4.2.1
   9H-xanthine + alpha-D-ribose 1-phosphate(2-) <-> xanthosine + phosphate  (intracellular)
   Genes: MHR_0566 or MetaCyc_GHIP_594_MONOMER

38. 1-(5'-Phosphoribosyl)-5-amino-4-imidazolecarboxamide:pyrophosphate phosphoribosyltransferase, EC 2.4.2.7
   5-phosphoribosyl diphosphate + 5-amino-4-imidazolecarboxyamide <-> diphosphate(3-) + 5-amino-1-(5-phospho-D-ribosyl)imidazole-4-carboxamide(2-)  (intracellular)
   Genes: MHR_0528

39. ATP:AMP phosphotransferase, EC 2.7.4.3
   AMP + ATP <-> 2 ADP  (intracellular)
   Genes: MHR_0382 or MetaCyc_GHIP_390_MONOMER

40. Adenosine:phosphate alpha-D-ribosyltransferase, EC 2.4.2.1, 2.4.2.28
   adenosine + phosphate <-> adenine + alpha-D-ribose 1-phosphate(2-)  (intracellular)
   Genes: MHR_0566 or MetaCyc_GHIP_594_MONOMER

41. Deoxyadenosine:orthophosphate ribosyltransferase, EC 2.4.2.1, 2.4.2.4
   adenine + 2-deoxy-alpha-D-ribose 1-phosphate(2-) <-> 2'-deoxyadenosine + phosphate  (intracellular)
   Genes: MHR_0566 or MetaCyc_GHIP_594_MONOMER

42. Adenosine ribohydrolase, EC 3.2.2.1, 3.2.2.7, 3.2.2.8
   H2O + adenosine <-> adenine + beta-D-ribose  (intracellular)
   Genes: MHR_0566

43. guanosine:phosphate alpha-D-ribosyltransferase, EC 2.4.2.1, 2.4.2.15
   guanine + alpha-D-ribose 1-phosphate(2-) <-> guanosine + phosphate  (intracellular)
   Genes: MHR_0566

44. Deoxyguanosine:orthophosphate ribosyltransferase, EC 2.4.2.1, 2.4.2.4
   guanine + 2-deoxy-alpha-D-ribose 1-phosphate(2-) <-> 2'-deoxyguanosine + phosphate  (intracellular)
   Genes: MHR_0566

45. ATP:ADP phosphatransferase, EC 2.4.2.12, 2.7.4.6, 3.6.4.10
   ATP + ADP <-> ATP + ADP  (intracellular)
   Genes: MHR_0506

46. Adenosine 5'-monophosphate phosphohydrolase, EC 3.1.3.1, 3.1.3.2, 3.1.3.31, 3.1.3.5, 3.1.3.6, 3.6.1.11, 3.6.1.5, 3.6.1.9
   adenosine + phosphate <-> AMP + H2O  (intracellular)
   Genes: MetaCyc_GHIP_51_MONOMER or MetaCyc_GHIP_213_MONOMER

47. ATP phosphohydrolase, EC 3.6.3.6
   H2O + ATP <-> H(+) + ADP + phosphate  (intracellular)
   Genes: MetaCyc_GHIP_59_MONOMER

Subsystem: Purine metabolism